# Cardiolipin Biosynthesis CL(i-12:0/a-15:0/a-13:0/i-16:0)[rac] (SMP0362550)

Organism: Homo sapiens
Category: Metabolite Pathway / Metabolic

## Summary
Cardiolipin (CL) is an important component of the inner mitochondrial membrane where it constitutes about 20% of the total lipid composition. It is essential for the optimal function of numerous enzymes that are involved in mitochondrial energy metabolism (Wikipedia). Cardiolipin biosynthesis occurs mainly in the mitochondria, but there also exists an alternative synthesis route for CDP-diacylglycerol that takes place in the endoplasmic reticulum. This second route may supplement this pathway. All membrane-localized enzymes are coloured dark green in the image. First, dihydroxyacetone phosphate (or glycerone phosphate) from glycolysis is used by the cytosolic enzyme glycerol-3-phosphate dehydrogenase [NAD(+)] to synthesize sn-glycerol 3-phosphate. Second, the mitochondrial outer membrane enzyme glycerol-3-phosphate acyltransferase esterifies an acyl-group to the sn-1 position of sn-glycerol 3-phosphate to form 1-acyl-sn-glycerol 3-phosphate (lysophosphatidic acid or LPA). Third, the enzyme 1-acyl-sn-glycerol-3-phosphate acyltransferase converts LPA into phosphatidic acid (PA or 1,2-diacyl-sn-glycerol 3-phosphate) by esterifying an acyl-group to the sn-2 position of the glycerol backbone. PA is then transferred to the inner mitochondrial membrane to continue cardiolipin synthesis. Fourth, magnesium-dependent phosphatidate cytidylyltransferase catalyzes the conversion of PA into CDP-diacylglycerol. Fifth, CDP-diacylglycerol--glycerol-3-phosphate 3-phosphatidyltransferase synthesizes phosphatidylglycerophosphate (PGP). Sixth, phosphatidylglycerophosphatase and protein-tyrosine phosphatase dephosphorylates PGP to form phosphatidylglycerol (PG). Last, cardiolipin synthase catalyzes the synthesis of cardiolipin by transferring a phosphatidyl group from a second CDP-diacylglycerol to PG. It requires a divalent metal cation cofactor.

## Reactions among these elements
1. Dihydroxyacetone phosphate + NADH => Glycerol 3-phosphate + NAD; catalysed by Glycerol-3-phosphate dehydrogenase [NAD(+)], cytoplasmic (GPD1)
2. Isododecanoyl-CoA + Glycerol 3-phosphate => Coenzyme A + LysoPA(i-12:0/0:0); catalysed by Glycerol-3-phosphate acyltransferase (GPAM)
3. LysoPA(i-12:0/0:0) + Anteisopentadecanoyl-CoA => PA(i-12:0/a-15:0) + Coenzyme A; catalysed by 1-Acyl-sn-glycerol-3-phosphate acyltransferase epsilon (AGPAT5)
4. Cytidine triphosphate + PA(i-12:0/a-15:0) => Pyrophosphate + CDP-DG(i-12:0/a-15:0); catalysed by Phosphatidate cytidylyltransferase 2 (CDS2)
5. CDP-DG(i-12:0/a-15:0) + Glycerol 3-phosphate => PGP(i-12:0/a-15:0) + Cytidine monophosphate; catalysed by CDP-diacylglycerol--glycerol-3-phosphate 3-phosphatidyltransferase, mitochondrial (PGS1)

## Proteins
Glycerol-3-phosphate dehydrogenase [NAD(+)], cytoplasmic (GPD1, P21695); 1-Acyl-sn-glycerol-3-phosphate acyltransferase epsilon (AGPAT5, Q9NUQ2); Phosphatidate cytidylyltransferase 2 (CDS2, O95674); CDP-diacylglycerol--glycerol-3-phosphate 3-phosphatidyltransferase, mitochondrial (PGS1, Q32NB8); Phosphatidylglycerophosphatase and protein-tyrosine phosphatase 1 (PTPMT1, Q8WUK0); Cardiolipin synthase (CRLS1, Q9UJA2); Glycerol-3-phosphate acyltransferase

## Genes in the diagram
GPAM

## Metabolites
Anteisopentadecanoyl-CoA; CDP-DG(a-13:0/i-16:0); CDP-DG(i-12:0/a-15:0); Coenzyme A; Cytidine monophosphate; Cytidine triphosphate; Dihydroxyacetone phosphate; Glycerol 3-phosphate; Hydrogen Ion; Isododecanoyl-CoA; LysoPA(i-12:0/0:0); NAD; NADH; PA(i-12:0/a-15:0); PG(16:0/16:0); PGP(i-12:0/a-15:0); Phosphate; Pyrophosphate; Water

## References
PMID 16678169, PMID 21173190, PMID 22409430, PMID 16460752, PMID 24549054, PMID 7772607, PMID 14702039, PMID 17974005